One subsystem of AGORA2 Pseudomonas aeruginosa PACS2, a genome-scale metabolic model of Pseudomonas aeruginosa PACS2, version 2.01: 23 reactions and 26 genes.
Reactions are grouped by the subsystem they have in other AGORA2 strains.

1. 5-dehydro-D-gluconate reductase, EC 1.1.1.69
   5-Dehydro-D-gluconate + H+ + NADPH <=> D-gluconate + NADP+  (cytoplasm)
   Genes: A0K_RS14190
   MetaNetX MNXR7181

2. gluconate 2-dehydrogenase (acceptor), EC 1.1.99.3
   FAD + D-gluconate => 2-Dehydro-D-gluconate + FADH2  (cytoplasm)
   Genes: A0K_RS14515 or A0K_RS14510 or A0K_RS14520
   MetaNetX MNXR82947

3. D-Glucono-1,5-lactone lactonohydrolase, EC 3.1.1.17
   Gluconolactone + H2O <=> D-gluconate + H+  (cytoplasm)
   Genes: WP_003082649.1
   MetaNetX MNXR5689

4. gluconokinase, EC 2.7.1.12
   ATP + D-gluconate => 6-Phospho-D-gluconate + ADP + H+  (cytoplasm)
   Genes: WP_003107130.1 or A0K_RS14790 or WP_003107130.1 or A0K_RS14790
   Rhea 19436; KEGG R01737; MetaNetX MNXR100390

5. 6-phosphogluconate dehydratase, EC 4.2.1.12
   6-Phospho-D-gluconate => 2-Dehydro-3-deoxy-D-gluconate 6-phosphate + H2O  (cytoplasm)
   Genes: 388272.4.3969_2.peg
   MetaNetX MNXR1874

6. 2-dehydro-3-deoxy-phosphogluconate aldolase, EC 4.1.2.14
   2-Dehydro-3-deoxy-D-gluconate 6-phosphate => Glyceraldehyde 3-phosphate + Pyruvate  (cytoplasm)

7. Transaldolase, EC 2.2.1.2
   Glyceraldehyde 3-phosphate + Sedoheptulose 7-phosphate <=> D-Erythrose 4-phosphate + D-Fructose 6-phosphate  (cytoplasm)
   Genes: 388272.4.3558_41.peg
   KEGG R01827; MetaNetX MNXR104715

8. Sedoheptulose 1,7-bisphosphate D-glyceraldehyde-3-phosphate-lyase, EC 4.1.2.13
   Sedoheptulose 1,7-bisphosphate <=> Dihydroxyacetone phosphate + D-Erythrose 4-phosphate  (cytoplasm)
   Genes: A0K_RS02825
   MetaNetX MNXR2186

9. Transketolase, EC 2.2.1.1
   D-Erythrose 4-phosphate + D-xylulose 5-phosphate(2-) <=> D-Fructose 6-phosphate + Glyceraldehyde 3-phosphate  (cytoplasm)
   Genes: 388272.4.572_42.peg
   KEGG R01830; MetaNetX MNXR104869

10. D-xylulose-5-phosphate:thiamin diphosphate glycolaldehydetransferase
   H+ + Thiamine diphosphate + D-xylulose 5-phosphate(2-) <=> alpha,beta-Dihydroxyethyl-ThDP + Glyceraldehyde 3-phosphate  (cytoplasm)
   Genes: WP_003102816.1

11. Transketolase, EC 2.2.1.1
   alpha-D-Ribose 5-phosphate + D-xylulose 5-phosphate(2-) <=> Glyceraldehyde 3-phosphate + Sedoheptulose 7-phosphate  (cytoplasm)
   Genes: 388272.4.572_42.peg
   MetaNetX MNXR104868

12. Deoxyribokinase, EC 2.7.1.15
   ATP + 2-deoxy-D-ribose => 2-deoxy-D-ribose 5-phosphate(2-) + ADP + H+  (cytoplasm)
   Genes: A0K_RS12790 or WP_003450278.1
   Rhea 30874; KEGG R02750; MetaNetX MNXR97781

13. beta-D-Glucose-6-phosphateNADP+ 1-oxoreductase, EC 1.1.1.49
   beta-D-glucose 6-phosphate + NADP+ <=> 6-phospho-D-glucono-1,5-lactone + H+ + NADPH  (cytoplasm)
   Genes: 388272.4.3955_46.peg or 388272.4.5882_46.peg
   MetaNetX MNXR2456

14. 6-Phosphogluconolactonase, EC 3.1.1.31
   6-phospho-D-glucono-1,5-lactone + H2O => 6-Phospho-D-gluconate + H+  (cytoplasm)
   Genes: 388272.4.3954_31.peg
   Rhea 12559; KEGG R02035; MetaNetX MNXR102539

15. glucose 6-phosphate dehydrogenase
   D-Glucose 6-phosphate + NADP+ => 6-phospho-D-glucono-1,5-lactone + H+ + NADPH  (cytoplasm)
   Genes: 388272.4.3955_46.peg or 388272.4.5882_46.peg

16. Glucose dehydrogenase (ubiquinone-8 as acceptor), periplasmatic
   D-glucose [periplasm] + H2O [periplasm] + Ubiquinone-8 [cytoplasm] => D-gluconate [periplasm] + H+ [periplasm] + Ubiquinol-8 [cytoplasm]

17. beta-D-Glucose:quinone 1-oxoreductase (menaquinone)
   beta D-glucose + Menaquinone 8 <=> Gluconolactone + Menaquinol 8  (cytoplasm)
   Genes: 388272.4.2909_17.peg

18. beta-D-Glucose:quinone 1-oxoreductase (ubiquinone), irreversible
   beta D-glucose + Ubiquinone-8 => Gluconolactone + Ubiquinol-8  (cytoplasm)
   Genes: 388272.4.2909_17.peg

19. Ribokinase, EC 2.7.1.15
   ATP + D-ribose => ADP + H+ + alpha-D-Ribose 5-phosphate  (cytoplasm)
   Genes: WP_003450278.1 or A0K_RS12790
   MetaNetX MNXR103431

20. Phosphoribosylpyrophosphate Synthetase, EC 2.7.6.1
   ATP + alpha-D-Ribose 5-phosphate <=> AMP + H+ + 5-Phospho-alpha-D-ribose 1-diphosphate  (cytoplasm)
   Genes: WP_003099281.1 or A0K_RS03555
   MetaNetX MNXR103215

21. Ribulose 5-Phosphate 3-Epimerase, EC 5.1.3.1
   D-ribulose 5-phosphate(2-) <=> D-xylulose 5-phosphate(2-)  (cytoplasm)
   Genes: WP_003085122.1 or A0K_RS03110 or WP_003096184.1 or A0K_RS28180
   KEGG R01529; MetaNetX MNXR104083

22. D-Xylulose 5-phosphate D-glyceraldehyde-3-phosphate-lyase, EC 4.1.2.22
   phosphate + D-xylulose 5-phosphate(2-) => Acetyl phosphate + Glyceraldehyde 3-phosphate + H2O  (cytoplasm)
   Genes: A0K_RS22170
   MetaNetX MNXR79509

23. Xylulokinase, EC 2.7.1.17
   ATP + D-xylulose => ADP + H+ + D-xylulose 5-phosphate(2-)  (cytoplasm)
   Genes: A0K_RS14905
   KEGG R01639; MetaNetX MNXR105255

Subsystem: Pentose phosphate pathway